One subsystem of HOT1A3_5OrMore_gapfill_model_SEED_model (wosnat/HOT1A3-model), a genome-scale metabolic model of an organism or community that the file does not name: 6 reactions and 3 genes.
The model file names no subsystems; reactions are grouped by the subsystem or pathway that their identifiers have in BiGG, VMH, KEGG or MetaCyc, so a group may be only a fragment of its pathway.

1. 5-methyltetrahydrofolate:NADP+ oxidoreductase, EC 1.5.1.20
   NADP + 5-Methyltetrahydrofolate ⇌ NADPH + H+ + 5-10-Methylenetetrahydrofolate  (cytosol_0)
   Genes: ACZ81_RS17710

2. 5-methyltetrahydrofolate:NAD+ oxidoreductase, EC 1.5.1.20
   NAD + 5-Methyltetrahydrofolate ⇌ NADH + H+ + 5-10-Methylenetetrahydrofolate  (cytosol_0)
   Genes: ACZ81_RS17710

3. 5,10-methylenetetrahydrofolate:NADP+ oxidoreductase, EC 1.5.1.5
   5-10-Methylenetetrahydrofolate + NADP → NADPH + 5-10-Methenyltetrahydrofolate  (cytosol_0)
   Genes: unknown gene

4. rxn03005, EC 2.1.2.2
   2 H+ + Tetrahydrofolate + N-Formyl-GAR ⇌ H2O + 5-10-Methenyltetrahydrofolate + GAR  (cytosol_0)
   Genes: ACZ81_RS10825

5. 5-Formyltetrahydrofolate cyclo-ligase (ADP-forming), EC 6.3.3.2
   ATP + 5-Formyltetrahydrofolate → ADP + Phosphate + 5-10-Methenyltetrahydrofolate  (cytosol_0)
   Genes: ACZ81_RS14585

6. 5,6,7,8-Tetrahydrofolate:NADP+ oxidoreductase, EC 1.5.1.3
   NADPH + Dihydrofolate + H+ → Tetrahydrofolate + NADP  (cytosol_0)
   Genes: unknown gene

Genes: ACZ81_RS17710, ACZ81_RS14585, ACZ81_RS10825

Subsystem: One carbon pool by folate